Reactions with no subsystem in Lactobacillus johnsonii pf01
Subsystem of AGORA2 Lactobacillus johnsonii pf01, a genome-scale metabolic model of Lactobacillus johnsonii pf01, version 2.01. It holds 1 reaction.

1. bio1
   0.0030965 10-Formyltetrahydrofolate + 0.0030965 2-Demethylmenaquinone 8 + 0.0030965 5-Methyltetrahydrofolate + 0.0030965 acyl carrier protein + 0.025011 Peptidoglycan polymer (n subunits) + 0.0030965 Adenosylcobalamin + 0.42793 L-alanine + 0.0030965 S-Adenosyl-L-methionine + 0.2467 L-arginine + 0.20083 L-asparagine + 0.20083 L-aspartate + 40.1102 ATP + 0.0030965 calcium(2+) + 0.0030965 Chloride + 0.010648 cardiolipin (tetraoctadecanoyl, n-C18:0) + 0.010648 cardiolipin (14-methyl-hexadecanoyl, anteiso-C17) + 0.010648 cardiolipin (15-methyl-hexadecanoyl, iso-C17) + 0.0030965 CoA + 0.0030965 Co2+ + 0.084104 CTP + 0.0030965 Cu2+ + 0.076147 L-cysteine + 0.020958 dATP + 0.011088 dCTP + 0.011088 dGTP + DNA replication + 0.020958 dTTP + 0.0030965 FAD + 0.0030965 Fe2+ + 0.0030965 Fe3+ + 0.21909 L-glutamine + 0.21909 L-glutamate + 0.50987 Glycine + 0.001806 glycerol teichoic acid (n=45), linked, unsubstituted + 0.001806 glycerol teichoic acid (n=45), linked, D-ala substituted + 0.001806 glycerol teichoic acid (n=45), linked, glucose substituted + 0.0030965 Reduced glutathione + 0.13541 GTP + 35.5403 H2O + 0.079264 L-histidine + 0.2418 L-isoleucine + 0.0030965 potassium + 0.37539 L-leucine + 0.28544 L-lysine + 0.1278 L-methionine + 0.0030965 magnesium + 0.0030965 Mn2+ + 0.0030965 Menaquinone 8 + 0.0030965 NAD+ + 0.0030965 NADP+ + 0.010648 phosphatidylethanolamine (dioctadecanoyl, n-C18:0) + 0.010648 Phosphatidylethanolamine (14-methyl-hexadecanoyl, anteiso-C17) + 0.010648 Phosphatidylethanolamine (15-methyl-hexadecanoyl, iso-C17) + 0.010648 Phosphatidylglycerol (dioctadecanoyl, n-C18:0) + 0.010648 Phosphatidylglycerol (14-methyl-hexadecanoyl, anteiso-C17) + 0.010648 Phosphatidylglycerol (15-methyl-hexadecanoyl, iso-C17) + 0.15452 L-phenylalanine + 0.0030965 Protoheme + 0.18435 L-proline + Protein biosynthesis + 0.0030965 Putrescine + 0.0030965 Pyridoxal 5-phosphate + 0.0030965 Ubiquinone-8 + 0.0030965 Riboflavin + RNA transcription + 0.17946 L-serine + 0.0030965 Siroheme + 0.0030965 sulfate + 0.0030965 Spermidine + 0.001885 minor teichoic acid (acetylgalactosamine glucose phosphate, n=30) + 0.0030965 5,6,7,8-Tetrahydrofolate + 0.0030965 Thiamine diphosphate + 0.21107 L-threonine + 0.047202 L-tryptophan + 0.12068 L-tyrosine + 0.025011 Undecaprenyl diphosphate + 0.090832 UTP + 0.35223 L-valine + 0.0030965 Zinc => 0.025011 Peptidoglycan polymer (n-1 subunits) + 40 ADP + 0.0030965 apoprotein + Produced biomass + 0.0030965 Cobinamide + 0.0030965 5,6-Dimethylbenzimidazole + 40 H+ + 39.9969 phosphate + 0.48461 Diphosphate  (cytoplasm)